Entner-Doudoroff shunt in an organism or community that the file does not name
Subsystem of BV (cumbof/muODE), a genome-scale metabolic model of an organism or community that the file does not name. It holds 5 reactions and 3 genes.

reaction | equation | compartment | EC | gene rule | PMID
rxn01477_c0: 6-Phospho-D-gluconate hydro-lyase(2-dehydro-3-deoxy-6-phospho-D-gluconate-forming) | 6-Phospho-D-gluconate => H2O + 2-Keto-3-deoxy-6-phosphogluconate | cytosol | 4.2.1.12 | CP000139_1_2581 | -
rxn03884_c0: 2-dehydro-3-deoxy-D-gluconate-6-phosphate D-glyceraldehyde-3-phosphate-lyase | 2-Keto-3-deoxy-6-phosphogluconate <=> Pyruvate + Glyceraldehyde3-phosphate | cytosol | 4.1.2.55, 4.1.2.14 | - | -
rxn00783_c0: 2-dehydro-3-deoxy-D-galactonate-6-phosphate D-glyceraldehyde-3-phosphate-lyase (pyruvate-forming) | 2-Dehydro-3-deoxy-D-galactonate 6-phosphate <=> Pyruvate + Glyceraldehyde3-phosphate | cytosol | 4.1.2.55, 4.1.2.14 | - | -
rxn15044_c0: D-4-Hydroxy-2-oxoglutarate glyoxylate-lyase | (2R)-2-hydroxy-4-oxopentanedioate <=> Pyruvate + Glyoxalate | cytosol | 4.1.1.112 | CP000139_1_2002 or CP000139_1_2514 | -
rxn15296_c0: 6-Phospho-D-gluconate hydro-lyase(2-dehydro-3-deoxy-6-phospho-D-gluconate-forming) | 6-Phospho-D-gluconate => H2O + 2-Dehydro-3-deoxy-D-galactonate 6-phosphate | cytosol | 4.2.1.12 | CP000139_1_2581 | -

Genes: CP000139_1_2581, CP000139_1_2002, CP000139_1_2514